Pathway: Citrate cycle (TCA cycle) - Pseudonocardia sp. AL041005-10
KEGG pathway psea00020
Organism: Pseudonocardia sp. AL041005-10 (Prokaryotes > Bacteria > Actinomycetota > Pseudonocardia)
The steps and any description are KEGG's general ones. This genome's genes are matched to them by orthology.
Class: Metabolism > Carbohydrate metabolism

The citrate cycle (TCA cycle, Krebs cycle) is an important aerobic pathway for the final steps of the oxidation of carbohydrates and fatty acids. The cycle starts with acetyl-CoA, the activated form of acetate, derived from glycolysis and pyruvate oxidation for carbohydrates and from beta oxidation of fatty acids. The two-carbon acetyl group in acetyl-CoA is transferred to the four-carbon compound of oxaloacetate to form the six-carbon compound of citrate. In a series of reactions two carbons in citrate are oxidized to CO2 and the reaction pathway supplies NADH for use in the oxidative phosphorylation and other metabolic processes. The pathway also supplies important precursor metabolites including 2-oxoglutarate. At the end of the cycle the remaining four-carbon part is transformed back to oxaloacetate. According to the genome sequence data, many organisms seem to lack genes for the full cycle, but contain genes for specific segments.

Citrate cycle, first carbon oxidation, oxaloacetate => 2-oxoglutarate (module M00010, complete in this genome)
Step 1: Oxaloacetate + Acetyl-CoA <=> Citrate. Citrate + CoA <=> Acetyl-CoA + H2O + Oxaloacetate (R00351, EC 2.3.3.1). Catalysed by citrate synthase: WY02_19335, WY02_19350, WY02_22745, WY02_22750.
Step 2: Citrate <=> Isocitrate. Citrate <=> cis-Aconitate + H2O (R01325, EC 4.2.1.3). Catalysed by aconitate hydratase: acnA (WY02_03090). Then: Isocitrate <=> cis-Aconitate + H2O (R01900, EC 4.2.1.3). Catalysed by aconitate hydratase: acnA. Alternatively: Citrate <=> Isocitrate (R01324, EC 4.2.1.3). Catalysed by aconitate hydratase: acnA.
Step 3: Isocitrate => 2-Oxoglutarate. Isocitrate + NADP+ <=> Oxalosuccinate + NADPH + H+ (R01899, EC 1.1.1.42). Catalysed by isocitrate dehydrogenase: WY02_11925. Then: Oxalosuccinate <=> 2-Oxoglutarate + CO2 (R00268, EC 1.1.1.42). Catalysed by isocitrate dehydrogenase: WY02_11925. Alternatively: Isocitrate + NADP+ <=> 2-Oxoglutarate + CO2 + NADPH + H+ (R00267, EC 1.1.1.42). Catalysed by isocitrate dehydrogenase: WY02_11925.

Pyruvate oxidation, pyruvate => acetyl-CoA (module M00307, complete in this genome)
Step 1: Pyruvate + Thiamin diphosphate => 2-(alpha-Hydroxyethyl)thiamine diphosphate. Pyruvate + Thiamin diphosphate <=> 2-(alpha-Hydroxyethyl)thiamine diphosphate + CO2 (R00014, EC 1.2.4.1). Catalysed by pyruvate dehydrogenase E1 component: WY02_06335.
Step 2: 2-(alpha-Hydroxyethyl)thiamine diphosphate + Enzyme N6-(lipoyl)lysine <=> [Dihydrolipoyllysine-residue acetyltransferase] S-acetyldihydrolipoyllysine + Thiamin diphosphate (R03270, EC 1.2.4.1). Catalysed by pyruvate dehydrogenase E1 component: WY02_06335.
Step 3: [Dihydrolipoyllysine-residue acetyltransferase] S-acetyldihydrolipoyllysine <=> Acetyl-CoA + Enzyme N6-(dihydrolipoyl)lysine. Acetyl-CoA + Enzyme N6-(dihydrolipoyl)lysine <=> CoA + [Dihydrolipoyllysine-residue acetyltransferase] S-acetyldihydrolipoyllysine (R02569, EC 2.3.1.12). Catalysed by pyruvate dehydrogenase E2 component (dihydrolipoyllysine-residue acetyltransferase): WY02_05975.
  Alternative to steps 1-3: Pyruvate => Acetyl-CoA. Pyruvate + CoA + NAD+ <=> Acetyl-CoA + CO2 + NADH + H+ (R00209, EC 1.2.1.104). Catalysed by pyruvate dehydrogenase E1 component: WY02_06335; dihydrolipoyl dehydrogenase: WY02_02545, WY02_05970; pyruvate dehydrogenase E2 component (dihydrolipoyllysine-residue acetyltransferase): WY02_05975. Alternatively: 2 Reduced ferredoxin + Acetyl-CoA + CO2 + 2 H+ <=> 2 Oxidized ferredoxin + Pyruvate + CoA (R01196, EC 1.2.7.11). Catalysed by 2-oxoglutarate/2-oxoacid ferredoxin oxidoreductase subunit alpha: WY02_12870.
Step 4: Enzyme N6-(dihydrolipoyl)lysine <=> Enzyme N6-(lipoyl)lysine. Enzyme N6-(dihydrolipoyl)lysine + NAD+ <=> Enzyme N6-(lipoyl)lysine + NADH + H+ (R07618, EC 1.8.1.4). Catalysed by dihydrolipoyl dehydrogenase: WY02_02545, WY02_05970.

Citrate cycle (TCA cycle, Krebs cycle) (module M00009, partly present)
Step 1: Acetyl-CoA + Oxaloacetate <=> Citrate. Reaction R00351 (WY02_19335, WY02_19350, WY02_22745, WY02_22750), as in step 1 of module M00010.
Step 2: Citrate <=> Isocitrate. Reaction R01325 (acnA), as in step 2 of module M00010. Then: Reaction R01900 (acnA), as in step 2 of module M00010. Alternatively: Reaction R01324 (acnA), as in step 2 of module M00010.
Step 3: Isocitrate => 2-Oxoglutarate. Reaction R01899 (WY02_11925), as in step 3 of module M00010. Then: Reaction R00268 (WY02_11925), as in step 3 of module M00010. Alternatively: Reaction R00267 (WY02_11925), as in step 3 of module M00010.
Step 4: 2-Oxoglutarate + Enzyme N6-(lipoyl)lysine => [Dihydrolipoyllysine-residue succinyltransferase] S-succinyldihydrolipoyllysine. Reaction R00621 then R03316 or R01700. No gene is listed for this step.
Step 5: [Dihydrolipoyllysine-residue succinyltransferase] S-succinyldihydrolipoyllysine <=> Succinyl-CoA + Enzyme N6-(dihydrolipoyl)lysine. Reaction R02570. No gene is listed for this step.
Step 6: Enzyme N6-(dihydrolipoyl)lysine <=> Enzyme N6-(lipoyl)lysine. Reaction R07618 (WY02_02545, WY02_05970), as in step 4 of module M00307.
  Alternative to steps 4-5: 2-Oxoglutarate <=> Succinyl-CoA. 2 Reduced ferredoxin + Succinyl-CoA + CO2 + 2 H+ <=> 2 Oxidized ferredoxin + 2-Oxoglutarate + CoA (R01197, EC 1.2.7.11, 1.2.7.3). Catalysed by 2-oxoglutarate/2-oxoacid ferredoxin oxidoreductase subunit alpha: WY02_12870.
Step 7: Succinyl-CoA <=> Succinate. ATP + Succinate + CoA <=> ADP + Orthophosphate + Succinyl-CoA (R00405, EC 6.2.1.5). Catalysed by succinyl-CoA synthetase beta subunit: WY02_12015.
Step 8: Succinate <=> Fumarate. Quinone + Succinate <=> Hydroquinone + Fumarate (R02164, EC 1.3.5.1). Catalysed by succinate dehydrogenase flavoprotein subunit: sdhA (WY02_08730); succinate dehydrogenase iron-sulfur subunit: WY02_08725, WY02_08745; succinate dehydrogenase cytochrome b subunit: WY02_08755.
Step 9: Fumarate <=> (S)-Malate. (S)-Malate <=> Fumarate + H2O (R01082, EC 4.2.1.2). Catalysed by fumarate hydratase subunit alpha: WY02_10380; fumarate hydratase subunit beta: WY02_10375; fumarate hydratase, class II: aspA (WY02_20980).
Step 10: (S)-Malate <=> Oxaloacetate. (S)-Malate + NAD+ <=> Oxaloacetate + NADH + H+ (R00342, EC 1.1.1.37). Catalysed by malate dehydrogenase: WY02_27565.

Further reactions
  Oxaloacetate => Phosphoenolpyruvate. GTP + Oxaloacetate <=> GDP + Phosphoenolpyruvate + CO2 (R00431, EC 4.1.1.32). Catalysed by phosphoenolpyruvate carboxykinase (GTP): WY02_16055.
  Oxaloacetate => Phosphoenolpyruvate. ITP + Oxaloacetate <=> IDP + Phosphoenolpyruvate + CO2 (R00726, EC 4.1.1.32). Catalysed by phosphoenolpyruvate carboxykinase (GTP): WY02_16055.
  Pyruvate => Oxaloacetate. ATP + Pyruvate + HCO3- <=> ADP + Orthophosphate + Oxaloacetate (R00344, EC 6.4.1.1). Catalysed by pyruvate carboxylase: WY02_23785.

Compounds on the reference map, across all species
Pyruvate; Acetyl-CoA; 2-Oxoglutarate; Oxaloacetate; Succinate; Thiamin diphosphate; Phosphoenolpyruvate; Succinyl-CoA; Fumarate; (S)-Malate; Citrate; Isocitrate; cis-Aconitate; 2-(alpha-Hydroxyethyl)thiamine diphosphate; Oxalosuccinate; 3-Carboxy-1-hydroxypropyl-ThPP; Enzyme N6-(lipoyl)lysine; Enzyme N6-(dihydrolipoyl)lysine; [Dihydrolipoyllysine-residue succinyltransferase] S-succinyldihydrolipoyllysine; [Dihydrolipoyllysine-residue acetyltransferase] S-acetyldihydrolipoyllysine

Modules complete in this genome
  Citrate cycle, first carbon oxidation, oxaloacetate => 2-oxoglutarate (M00010)
  Pyruvate oxidation, pyruvate => acetyl-CoA (M00307)

Related pathways
  Glycolysis / Gluconeogenesis; Ascorbate and aldarate metabolism; Fatty acid biosynthesis; Fatty acid degradation; Oxidative phosphorylation; Arginine biosynthesis; Alanine, aspartate and glutamate metabolism; Valine, leucine and isoleucine degradation; Tyrosine metabolism; D-Amino acid metabolism; Glyoxylate and dicarboxylate metabolism
